A KEGG organism pathway
Organism: Thermogutta terrifontis (Prokaryotes > Bacteria > Planctomycetota > Thermogutta) (part 2 of 2)
Projected from a reference pathway through KEGG orthologs, so not all of it need apply to this organism.

Further reactions
5-Carboxy-2-pentenoyl-CoA <=> (3S)-3-Hydroxyadipyl-CoA. 5-Carboxy-2-pentenoyl-CoA + H2O <=> (3S)-3-Hydroxyadipyl-CoA (R06942, EC 4.2.1.17). Catalysed by 3-hydroxyacyl-CoA dehydrogenase / enoyl-CoA hydratase / 3-hydroxybutyryl-CoA epimerase: THTE_3079.
(3S)-3-Hydroxyadipyl-CoA <=> 3-Oxoadipyl-CoA. (3S)-3-Hydroxyadipyl-CoA + NAD+ <=> 3-Oxoadipyl-CoA + NADH + H+ (R06941, EC 1.1.1.35). Catalysed by 3-hydroxyacyl-CoA dehydrogenase / enoyl-CoA hydratase / 3-hydroxybutyryl-CoA epimerase: THTE_3079.
Acetate <=> Acetyl-CoA. ATP + Acetate + CoA <=> AMP + Diphosphate + Acetyl-CoA (R00235, EC 6.2.1.1). Catalysed by acetyl-CoA synthetase: THTE_1589.
(2R)-O-Phospho-3-sulfolactate <=> (2R)-3-Sulfolactate. (2R)-O-Phospho-3-sulfolactate + H2O <=> (2R)-3-Sulfolactate + Orthophosphate (R05789, EC 3.1.3.71). Catalysed by 2-phosphosulfolactate phosphatase: THTE_2442.
(2R)-3-Sulfolactate <=> 3-Sulfopyruvate. (2R)-3-Sulfolactate + NAD+ <=> 3-Sulfopyruvate + NADH + H+ (R07136, EC 1.1.1.37). Catalysed by malate dehydrogenase: THTE_1184.
L-Aspartate <=> 4-Phospho-L-aspartate. ATP + L-Aspartate <=> ADP + 4-Phospho-L-aspartate (R00480, EC 2.7.2.4). Catalysed by aspartate kinase: THTE_0468.
4-Phospho-L-aspartate <=> L-Aspartate 4-semialdehyde. L-Aspartate 4-semialdehyde + Orthophosphate + NADP+ <=> 4-Phospho-L-aspartate + NADPH + H+ (R02291, EC 1.2.1.11). Catalysed by aspartate-semialdehyde dehydrogenase: THTE_1840.
L-Ribulose 5-phosphate <=> D-Xylulose 5-phosphate (R05850, EC 5.1.3.4). Catalysed by L-ribulose-5-phosphate 4-epimerase: THTE_1664, THTE_4339.
D-Galacturonate <=> D-Tagaturonate (R01983, EC 5.3.1.12). Catalysed by glucuronate isomerase: THTE_3585.
D-Altronate <=> 2-Dehydro-3-deoxy-D-gluconate. D-Altronate <=> 2-Dehydro-3-deoxy-D-gluconate + H2O (R01540, EC 4.2.1.7). Catalysed by altronate dehydratase large subunit: THTE_0455.
2-Dehydro-3-deoxy-6-phospho-D-gluconate <=> Pyruvate + D-Glyceraldehyde 3-phosphate. 2-Dehydro-3-deoxy-6-phospho-D-gluconate <=> D-Glyceraldehyde 3-phosphate + Pyruvate (R05605, EC 4.1.2.14). Catalysed by 2-dehydro-3-deoxyphosphogluconate aldolase / (4S)-4-hydroxy-2-oxoglutarate aldolase: THTE_1823.
D-Fructose 6-phosphate <=> D-Fructose 1,6-bisphosphate. ATP + D-Fructose 6-phosphate <=> ADP + D-Fructose 1,6-bisphosphate (R00756, EC 2.7.1.11). Catalysed by 6-phosphofructokinase 1: THTE_2190; ATP-dependent phosphofructokinase / diphosphate-dependent phosphofructokinase: THTE_0093, THTE_1056, THTE_2629.
Oxaloacetate <=> Phosphoenolpyruvate. ATP + Oxaloacetate <=> ADP + Phosphoenolpyruvate + CO2 (R00341, EC 4.1.1.49). Catalysed by phosphoenolpyruvate carboxykinase (ATP): THTE_0137.
(Z)-But-2-ene-1,2,3-tricarboxylate <=> (2S,3R)-3-Hydroxybutane-1,2,3-tricarboxylate. (2S,3R)-3-Hydroxybutane-1,2,3-tricarboxylate <=> (Z)-But-2-ene-1,2,3-tricarboxylate + H2O (R04425, EC 4.2.1.99). Catalysed by aconitate hydratase A / 2-methylisocitrate dehydratase: THTE_3127.
Nitric oxide <=> Nitrous oxide. 2 Nitric oxide + 2 Ferrocytochrome c + 2 H+ <=> Nitrous oxide + 2 Ferricytochrome c + H2O (R00294, EC 1.7.2.5). Catalysed by nitric oxide reductase subunit B: THTE_3645.
Glycolate <=> Glyoxylate. Glycolate + Oxygen <=> Glyoxylate + Hydrogen peroxide (R00475, EC 1.1.3.15). Catalysed by glycolate dehydrogenase FAD-linked subunit: THTE_2185; glycolate dehydrogenase FAD-binding subunit: THTE_2186; glycolate dehydrogenase iron-sulfur subunit: THTE_2187.
Glycolate <=> Glyoxylate. Glycolate + Acceptor <=> Glyoxylate + Reduced acceptor (R00476, EC 1.1.99.14). Catalysed by glycolate dehydrogenase FAD-linked subunit: THTE_2185; glycolate dehydrogenase FAD-binding subunit: THTE_2186; glycolate dehydrogenase iron-sulfur subunit: THTE_2187.
Succinate + 2-Hydroxy-2,4-pentadienoate <=> 2-Hydroxy-6-oxonona-2,4-diene-1,9-dioate. 2-Hydroxy-2,4-pentadienoate + Succinate <=> 2-Hydroxy-6-oxonona-2,4-diene-1,9-dioate + H2O (R02603, EC 3.7.1.14). Catalysed by 2-hydroxy-6-oxonona-2,4-dienedioate hydrolase: THTE_1541.
Pyruvate <=> Phosphoenolpyruvate. ATP + Pyruvate <=> ADP + Phosphoenolpyruvate (R00200, EC 2.7.1.40). Catalysed by pyruvate kinase: THTE_3477.
Pyruvate <=> Acetyl-CoA. Pyruvate + CoA + NAD+ <=> Acetyl-CoA + CO2 + NADH + H+ (R00209, EC 1.2.1.104). Catalysed by pyruvate dehydrogenase E1 component: THTE_3014; dihydrolipoyl dehydrogenase: THTE_2676; pyruvate dehydrogenase E2 component (dihydrolipoyllysine-residue acetyltransferase): THTE_2674.
Pyruvate + Succinate semialdehyde <=> 2,4-Dihydroxyhept-2-enedioate. Succinate semialdehyde + Pyruvate <=> 2,4-Dihydroxyhept-2-enedioate (R01647, EC 4.1.2.52). Catalysed by 4-hydroxy-2-oxoheptanedioate aldolase: THTE_1850.
L-Glutamate <=> L-Glutamine. 2 L-Glutamate + 2 Oxidized ferredoxin <=> L-Glutamine + 2-Oxoglutarate + 2 Reduced ferredoxin + 2 H+ (R00021, EC 1.4.7.1). Catalysed by glutamate synthase (ferredoxin): THTE_0667.
L-Glutamate <=> L-Glutamine. 2 L-Glutamate + NADP+ <=> L-Glutamine + 2-Oxoglutarate + NADPH + H+ (R00114, EC 1.4.1.13). Catalysed by glutamate synthase (NADPH) small chain: THTE_0668.
2-Oxoglutarate <=> Succinyl-CoA. 2-Oxoglutarate + CoA + NAD+ <=> Succinyl-CoA + CO2 + NADH + H+ (R08549, EC 1.2.1.105). Catalysed by dihydrolipoyl dehydrogenase: THTE_2676.
L-Glutamate <=> L-Glutamyl-tRNA(Glu). tRNA(Glu) + L-Glutamate + ATP <=> L-Glutamyl-tRNA(Glu) + Diphosphate + AMP (R05578, EC 6.1.1.17). Catalysed by glutamyl-tRNA synthetase: THTE_4180.
L-Glutamyl-tRNA(Glu) <=> (S)-4-Amino-5-oxopentanoate. L-Glutamyl-tRNA(Glu) + NADPH + H+ <=> (S)-4-Amino-5-oxopentanoate + tRNA(Glu) + NADP+ (R04109, EC 1.2.1.70). Catalysed by glutamyl-tRNA reductase: THTE_1306.
(S)-4-Amino-5-oxopentanoate <=> 5-Aminolevulinate. 5-Aminolevulinate <=> (S)-4-Amino-5-oxopentanoate (R02272, EC 5.4.3.8). Catalysed by glutamate-1-semialdehyde 2,1-aminomutase: THTE_3505.
5-Aminolevulinate <=> Porphobilinogen. 2 5-Aminolevulinate <=> Porphobilinogen + 2 H2O (R00036, EC 4.2.1.24). Catalysed by porphobilinogen synthase: THTE_4456.
Porphobilinogen <=> Hydroxymethylbilane. 4 Porphobilinogen + H2O <=> Hydroxymethylbilane + 4 Ammonia (R00084, EC 2.5.1.61). Catalysed by hydroxymethylbilane synthase: THTE_4360.
Hydroxymethylbilane <=> Uroporphyrinogen III. Hydroxymethylbilane <=> Uroporphyrinogen III + H2O (R03165, EC 4.2.1.75). Catalysed by uroporphyrinogen III methyltransferase / synthase: THTE_2214.
Uroporphyrinogen III <=> Precorrin 2. 2 S-Adenosyl-L-methionine + Uroporphyrinogen III <=> 2 S-Adenosyl-L-homocysteine + Precorrin 2 (R03194, EC 2.1.1.107). Catalysed by uroporphyrinogen III methyltransferase / synthase: THTE_2214.
Isocitrate <=> 2-Oxoglutarate. Isocitrate + NAD+ <=> 2-Oxoglutarate + CO2 + NADH + H+ (R00709, EC 1.1.1.41). Catalysed by isocitrate dehydrogenase (NAD+): THTE_1950.
3-Phospho-D-glycerate <=> 3-Phosphonooxypyruvate. 3-Phospho-D-glycerate + NAD+ <=> 3-Phosphonooxypyruvate + NADH + H+ (R01513, EC 1.1.1.95). Catalysed by D-3-phosphoglycerate dehydrogenase / 2-oxoglutarate reductase: THTE_1813.
D-Fructose 6-phosphate <=> D-Fructose 1,6-bisphosphate. Diphosphate + D-Fructose 6-phosphate <=> Orthophosphate + D-Fructose 1,6-bisphosphate (R00764, EC 2.7.1.90). Catalysed by ATP-dependent phosphofructokinase / diphosphate-dependent phosphofructokinase: THTE_0093, THTE_1056, THTE_2629.
D-Ribose 5-phosphate <=> 5-Phospho-alpha-D-ribose 1-diphosphate. ATP + D-Ribose 5-phosphate <=> AMP + 5-Phospho-alpha-D-ribose 1-diphosphate (R01049, EC 2.7.6.1). Catalysed by ribose-phosphate pyrophosphokinase: THTE_4020.
L-Serine <=> O-Acetyl-L-serine. L-Serine + Acetyl-CoA <=> O-Acetyl-L-serine + CoA (R00586, EC 2.3.1.30). Catalysed by serine O-acetyltransferase: THTE_1152.
Hydrogen sulfide + O-Acetyl-L-serine <=> Acetate + L-Cysteine. O-Acetyl-L-serine + Hydrogen sulfide <=> L-Cysteine + Acetate (R00897, EC 2.5.1.47). Catalysed by cysteine synthase: THTE_3964.
L-Serine <=> 5,10-Methylenetetrahydromethanopterin. L-Serine + 5,6,7,8-Tetrahydromethanopterin <=> 5,10-Methylenetetrahydromethanopterin + Glycine + H2O (R09099, EC 2.1.2.1). Catalysed by glycine hydroxymethyltransferase: THTE_3537, THTE_4411.
2-Phospho-D-glycerate <=> 3-Phospho-D-glycerate (R01518, EC 5.4.2.11, 5.4.2.12). Catalysed by 2,3-bisphosphoglycerate-dependent phosphoglycerate mutase: THTE_2768; 2,3-bisphosphoglycerate-independent phosphoglycerate mutase: THTE_0470, THTE_1181.
alpha-D-Glucose 6-phosphate <=> beta-D-Fructose 6-phosphate (R02740, EC 5.3.1.9). Catalysed by glucose-6-phosphate isomerase: THTE_1855.
4-Hydroxybenzoate <=> Phenol. 4-Hydroxybenzoate <=> Phenol + CO2 (R01238, EC 4.1.1.61). Catalysed by flavin prenyltransferase: THTE_2439.
4-Cresol <=> 4-Hydroxybenzaldehyde. 4-Cresol + 4 Oxidized azurin + H2O <=> 4-Hydroxybenzaldehyde + 4 Reduced azurin + 4 H+ (R02675, EC 1.17.9.1). Catalysed by 4-cresol dehydrogenase (hydroxylating) flavoprotein subunit: THTE_3672.
L-Aspartate 4-semialdehyde <=> (2S,4S)-4-Hydroxy-2,3,4,5-tetrahydrodipicolinate. L-Aspartate 4-semialdehyde + Pyruvate <=> (2S,4S)-4-Hydroxy-2,3,4,5-tetrahydrodipicolinate + H2O (R10147, EC 4.3.3.7). Catalysed by 4-hydroxy-tetrahydrodipicolinate synthase: THTE_2478.
3-Hydroxypimeloyl-CoA <=> 3-Oxopimeloyl-CoA. 3-Hydroxypimeloyl-CoA + NAD+ <=> 3-Oxopimeloyl-CoA + NADH + H+ (R05305, EC 1.1.1.35). Catalysed by 3-hydroxyacyl-CoA dehydrogenase / enoyl-CoA hydratase / 3-hydroxybutyryl-CoA epimerase: THTE_3079.
Ammonia <=> L-Glutamine. ATP + L-Glutamate + Ammonia <=> ADP + Orthophosphate + L-Glutamine (R00253, EC 6.3.1.2). Catalysed by glutamine synthetase: THTE_1580.
3'-Phosphoadenylyl sulfate <=> Adenylyl sulfate. 3'-Phosphoadenylyl sulfate + H2O <=> Adenylyl sulfate + Orthophosphate (R00508, EC 3.1.3.7). Catalysed by bifunctional oligoribonuclease and PAP phosphatase NrnA: THTE_1136.
O-Succinyl-L-homoserine + Hydrogen sulfide <=> L-Homocysteine + Succinate (R01288, EC 2.5.1.48). Catalysed by cystathionine gamma-synthase: THTE_3937.
D-Glucose 1-phosphate <=> UDP-glucose. UTP + D-Glucose 1-phosphate <=> Diphosphate + UDP-glucose (R00289, EC 2.7.7.9). Catalysed by UTP--glucose-1-phosphate uridylyltransferase: THTE_1815.
UDP-glucose <=> UDP-glucuronate. UDP-glucose + H2O + 2 NAD+ <=> UDP-glucuronate + 2 NADH + 2 H+ (R00286, EC 1.1.1.22). Catalysed by UDPglucose 6-dehydrogenase: THTE_3284.
(R)-Lactate <=> Pyruvate. (R)-Lactate + NAD+ <=> Pyruvate + NADH + H+ (R00704, EC 1.1.1.28). Catalysed by D-lactate dehydrogenase: THTE_3348.
Ethanol <=> Acetaldehyde. Ethanol + NAD+ <=> Acetaldehyde + NADH + H+ (R00754, EC 1.1.1.1). Catalysed by alcohol dehydrogenase, propanol-preferring: THTE_3768.
D-Fructose 1-phosphate <=> Glycerone phosphate. D-Fructose 1-phosphate <=> Glycerone phosphate + D-Glyceraldehyde (R02568, EC 4.1.2.13). Catalysed by fructose-bisphosphate aldolase, class II: THTE_1419.
D-Glucose 1-phosphate <=> alpha-D-Glucose. D-Glucose 1-phosphate + H2O <=> alpha-D-Glucose + Orthophosphate (R00947, EC 3.1.3.10). Catalysed by glucose-1-phosphatase: THTE_2110.
alpha-D-Glucose <=> beta-D-Glucose (R01602, EC 5.1.3.3). Catalysed by aldose 1-epimerase: THTE_2275.
D-Glucono-1,5-lactone <=> D-Gluconic acid. D-Glucono-1,5-lactone + H2O <=> D-Gluconic acid (R01519, EC 3.1.1.17). Catalysed by gluconolactonase: THTE_1497, THTE_2864.
beta-D-Glucose <=> beta-D-Glucose 6-phosphate. ATP + beta-D-Glucose <=> ADP + beta-D-Glucose 6-phosphate (R01600, EC 2.7.1.2). Catalysed by glucokinase: THTE_0095, THTE_2175, THTE_3207, THTE_4164.
alpha-D-Glucose <=> alpha-D-Glucose 6-phosphate. ATP + alpha-D-Glucose <=> ADP + alpha-D-Glucose 6-phosphate (R01786, EC 2.7.1.2). Catalysed by glucokinase: THTE_0095, THTE_2175, THTE_3207, THTE_4164.
D-Glucose 1-phosphate <=> alpha-D-Glucose 6-phosphate (R00959, EC 5.4.2.2). Catalysed by phosphoglucomutase: THTE_3829.
myo-Inositol <=> 2,4,6/3,5-Pentahydroxycyclohexanone. myo-Inositol + NAD+ <=> 2,4,6/3,5-Pentahydroxycyclohexanone + NADH + H+ (R01183, EC 1.1.1.18). Catalysed by myo-inositol 2-dehydrogenase / D-chiro-inositol 1-dehydrogenase: THTE_1992.
2,4,6/3,5-Pentahydroxycyclohexanone <=> 3D-3,5/4-Trihydroxycyclohexane-1,2-dione. 2,4,6/3,5-Pentahydroxycyclohexanone <=> 3D-3,5/4-Trihydroxycyclohexane-1,2-dione + H2O (R02782, EC 4.2.1.44). Catalysed by inosose dehydratase: THTE_1885.
Benzoyl phosphate <=> Benzoate. Benzoyl phosphate + H2O <=> Benzoate + Orthophosphate (R01421, EC 3.6.1.7). Catalysed by acylphosphatase: THTE_0447.
D-Glucuronate <=> D-Fructuronate (R01482, EC 5.3.1.12). Catalysed by glucuronate isomerase: THTE_3585.
O-Phospho-L-homoserine <=> L-Threonine. O-Phospho-L-homoserine + H2O <=> L-Threonine + Orthophosphate (R01466, EC 4.2.3.1). Catalysed by threonine synthase: THTE_2446.
L-Threonine <=> Glycine. L-Threonine <=> Glycine + Acetaldehyde (R00751, EC 4.1.2.48). Catalysed by threonine aldolase: THTE_0838.
L-Homoserine <=> L-Aspartate 4-semialdehyde. L-Homoserine + NAD+ <=> L-Aspartate 4-semialdehyde + NADH + H+ (R01773, EC 1.1.1.3). Catalysed by homoserine dehydrogenase: THTE_0471.
L-Homoserine <=> L-Aspartate 4-semialdehyde. L-Homoserine + NADP+ <=> L-Aspartate 4-semialdehyde + NADPH + H+ (R01775, EC 1.1.1.3). Catalysed by homoserine dehydrogenase: THTE_0471.
L-Rhamnose <=> L-Rhamnulose (R02437, EC 5.3.1.14). Catalysed by L-rhamnose isomerase: THTE_2103.
L-Rhamnulose <=> L-Rhamnulose 1-phosphate. ATP + L-Rhamnulose <=> ADP + L-Rhamnulose 1-phosphate (R03014, EC 2.7.1.5). Catalysed by rhamnulokinase: THTE_1631.
epsilon-Caprolactone <=> 6-Hydroxyhexanoic acid. epsilon-Caprolactone + H2O <=> 6-Hydroxyhexanoic acid (R03751, EC 3.1.1.17). Catalysed by gluconolactonase: THTE_1497, THTE_2864.
LL-2,6-Diaminoheptanedioate <=> meso-2,6-Diaminoheptanedioate (R02735, EC 5.1.1.7). Catalysed by diaminopimelate epimerase: THTE_2008.
meso-2,6-Diaminoheptanedioate <=> L-Lysine. meso-2,6-Diaminoheptanedioate <=> L-Lysine + CO2 (R00451, EC 4.1.1.20). Catalysed by diaminopimelate decarboxylase: THTE_3475.
L-Fuculose 1-phosphate <=> (S)-Lactaldehyde + Glycerone phosphate. L-Fuculose 1-phosphate <=> Glycerone phosphate + (S)-Lactaldehyde (R02262, EC 4.1.2.17). Catalysed by L-fuculose-phosphate aldolase: THTE_1325.
D-Allose 6-phosphate <=> D-Allulose 6-phosphate (R09030, EC 5.3.1.6). Catalysed by ribose 5-phosphate isomerase B: THTE_1333, THTE_4377.
(2E)-5-Methylhexa-2,4-dienoyl-CoA <=> 3-Hydroxy-5-methylhex-4-enoyl-CoA. (2E)-5-Methylhexa-2,4-dienoyl-CoA + H2O <=> 3-Hydroxy-5-methylhex-4-enoyl-CoA (R08093, EC 4.2.1.17). Catalysed by 3-hydroxyacyl-CoA dehydrogenase / enoyl-CoA hydratase / 3-hydroxybutyryl-CoA epimerase: THTE_3079.
3-Hydroxy-5-methylhex-4-enoyl-CoA <=> 5-Methyl-3-oxo-4-hexenoyl-CoA. 3-Hydroxy-5-methylhex-4-enoyl-CoA + NAD+ <=> 5-Methyl-3-oxo-4-hexenoyl-CoA + NADH + H+ (R08094, EC 1.1.1.35). Catalysed by 3-hydroxyacyl-CoA dehydrogenase / enoyl-CoA hydratase / 3-hydroxybutyryl-CoA epimerase: THTE_3079.
O-Phospho-L-serine <=> 3-Phosphonooxypyruvate. O-Phospho-L-serine + 2-Oxoglutarate <=> 3-Phosphonooxypyruvate + L-Glutamate (R04173, EC 2.6.1.52). Catalysed by phosphoserine aminotransferase: THTE_0612.
2,3,4,5-Tetrahydrodipicolinate <=> (2S,4S)-4-Hydroxy-2,3,4,5-tetrahydrodipicolinate. 2,3,4,5-Tetrahydrodipicolinate + NAD+ + H2O <=> (2S,4S)-4-Hydroxy-2,3,4,5-tetrahydrodipicolinate + NADH + H+ (R04198, EC 1.17.1.8). Catalysed by 4-hydroxy-tetrahydrodipicolinate reductase: THTE_2447.
2,3,4,5-Tetrahydrodipicolinate <=> (2S,4S)-4-Hydroxy-2,3,4,5-tetrahydrodipicolinate. 2,3,4,5-Tetrahydrodipicolinate + NADP+ + H2O <=> (2S,4S)-4-Hydroxy-2,3,4,5-tetrahydrodipicolinate + NADPH + H+ (R04199, EC 1.17.1.8). Catalysed by 4-hydroxy-tetrahydrodipicolinate reductase: THTE_2447.
N-Succinyl-LL-2,6-diaminoheptanedioate <=> N-Succinyl-2-L-amino-6-oxoheptanedioate. N-Succinyl-LL-2,6-diaminoheptanedioate + 2-Oxoglutarate <=> N-Succinyl-2-L-amino-6-oxoheptanedioate + L-Glutamate (R04475, EC 2.6.1.17). Catalysed by acetylornithine/N-succinyldiaminopimelate aminotransferase: THTE_0905.
trans-3-Chloro-2-propene-1-ol <=> trans-3-Chloroallyl aldehyde. trans-3-Chloro-2-propene-1-ol + NAD+ <=> trans-3-Chloroallyl aldehyde + NADH + H+ (R05233, EC 1.1.1.1). Catalysed by alcohol dehydrogenase, propanol-preferring: THTE_3768.
cis-3-Chloro-2-propene-1-ol <=> cis-3-Chloroallyl aldehyde. cis-3-Chloro-2-propene-1-ol + NAD+ <=> cis-3-Chloroallyl aldehyde + NADH + H+ (R05234, EC 1.1.1.1). Catalysed by alcohol dehydrogenase, propanol-preferring: THTE_3768.
Phenylpropanoate <=> cis-3-(Carboxy-ethyl)-3,5-cyclo-hexadiene-1,2-diol. Phenylpropanoate + Oxygen + NADH + H+ <=> cis-3-(Carboxy-ethyl)-3,5-cyclo-hexadiene-1,2-diol + NAD+ (R06782, EC 1.14.12.19). Catalysed by 3-phenylpropionate/trans-cinnamate dioxygenase ferredoxin component: THTE_4297.
D-Mannonate <=> 2-Dehydro-3-deoxy-D-gluconate. D-Mannonate <=> 2-Dehydro-3-deoxy-D-gluconate + H2O (R05606, EC 4.2.1.8). Catalysed by mannonate dehydratase: THTE_2599.
1-Hydroxymethylnaphthalene <=> 1-Naphthaldehyde. 1-Hydroxymethylnaphthalene + NAD+ <=> 1-Naphthaldehyde + NADH + H+ (R06917, EC 1.1.1.1). Catalysed by alcohol dehydrogenase, propanol-preferring: THTE_3768.
(2-Naphthyl)methanol <=> 2-Naphthaldehyde. (2-Naphthyl)methanol + NAD+ <=> 2-Naphthaldehyde + NADH + H+ (R06927, EC 1.1.1.1). Catalysed by alcohol dehydrogenase, propanol-preferring: THTE_3768.
1D-chiro-Inositol <=> 1-Keto-D-chiro-inositol. 1D-chiro-Inositol + NAD+ <=> 1-Keto-D-chiro-inositol + NADH + H+ (R09951, EC 1.1.1.369). Catalysed by myo-inositol 2-dehydrogenase / D-chiro-inositol 1-dehydrogenase: THTE_1992.
2,4-Dimethylphenol <=> 4-Hydroxy-3-methylbenzaldehyde. 2,4-Dimethylphenol + 4 Oxidized azurin + H2O <=> 4-Hydroxy-3-methylbenzaldehyde + 4 Reduced azurin + 4 H+ (R11194, EC 1.17.9.1). Catalysed by 4-cresol dehydrogenase (hydroxylating) flavoprotein subunit: THTE_3672.

The pathway described above: Microbial metabolism in diverse environments - Thermogutta terrifontis
KEGG pathway ttf01120

Modules complete in this genome
Pentose phosphate pathway, oxidative phase, glucose-6P => ribulose-5P (M00006)
Assimilatory sulfate reduction, sulfate => H2S (M00176)
Phosphate acetyltransferase-acetate kinase pathway, acetyl-CoA => acetate (M00579)

Related pathways
Glycolysis / Gluconeogenesis; Citrate cycle (TCA cycle); Pentose phosphate pathway; Pentose and glucuronate interconversions; Fructose and mannose metabolism; Ascorbate and aldarate metabolism; Purine metabolism; Glycine, serine and threonine metabolism; Lysine biosynthesis; Lysine degradation; Tyrosine metabolism; Phenylalanine metabolism; Benzoate degradation; Inositol phosphate metabolism; Pyruvate metabolism; Toluene degradation; Chloroalkane and chloroalkene degradation; Naphthalene degradation; Aminobenzoate degradation; Glyoxylate and dicarboxylate metabolism; Methane metabolism; Carbon fixation by Calvin cycle; Other carbon fixation pathways; Vitamin B6 metabolism; Nicotinate and nicotinamide metabolism; Pinene, camphor and geraniol degradation; Nitrogen metabolism; Sulfur metabolism; Caprolactam degradation
